Penicillin and cephalosporin biosynthesis in Mycolicibacterium mucogenicum DSM 44124
Subsystem of 1226753.6 (emmamglass/ProbioticsAndWomensHealth), a genome-scale metabolic model of Mycolicibacterium mucogenicum DSM 44124. It holds 4 reactions and 10 genes.
The model file names no subsystems; reactions are grouped by the subsystem or pathway that their identifiers have in BiGG, VMH, KEGG or MetaCyc, so a group may be only a fragment of its pathway.
Gene identifiers with a prefix, such as leif:HF024_03480, appear to be sequence matches in KEGG and can belong to other species.

1. Cephalosporin-C acetylhdrolase, EC 3.1.1.41
   Cephalosporin C + H2O <=> Deacetylcephalosporin C + Acetate + H+  (cytosol)
   Genes: leif:HF024_03480 or rtn:A6122_2795 or pgm:PGRAT_12520 or tco:Theco_1700 or bson:S101395_04657 or far:ABE41_017465

2. N-(5-Amino-5-Carboxypentanoyl)-L-Cysteinyl-D-Valine Synthase, EC 6.3.2.26
   H2O + 3 ATP + L-Cysteine + L-Valine + L-2-Aminoadipate => 3 PPi + 3 AMP + 6 H+ + ACV  (cytosol)
   Genes: psuu:Psuf_059700

3. rxn03327, EC 1.21.3.1
   ACV + O2 => Isopenicillin N + 2 H2O  (cytosol)
   Genes: sclf:BB341_07795 or amyy:YIM_39180

4. Penicillin amidohydrolase, EC 3.5.1.11
   Penam + H2O <=> 6-Aminopenicillanate + Carboxylic acid  (cytosol)
   Genes: psuu:Psuf_084930